Vitamin B6 metabolism in Holdemanella biformis
Subsystem of 1735.14 (emmamglass/ProbioticsAndWomensHealth), a genome-scale metabolic model of Holdemanella biformis. It holds 6 reactions and 3 genes.
The model file names no subsystems; reactions are grouped by the subsystem or pathway that their identifiers have in BiGG, VMH, KEGG or MetaCyc, so a group may be only a fragment of its pathway.
Identifiers like euc:EC1_15870 are KEGG genes, often of other species, which seem to stand in for this genome's matching genes.

1. O-Phospho-4-hydroxy-L-threonine:2-oxoglutarate aminotransferase (rxn03445_c), EC 2.6.1.52
   4-(Phosphonooxy)-threonine + 2-Oxoglutarate <-> 2-Oxo-3-hydroxy-4-phosphobutanoate + L-Glutamate  (cytosol)
   Genes: euc:EC1_15870

2. 1.4.3.5 (Plastidal) (rxn38693_c)
   Pyridoxine phosphate + O2 -> Pyridoxal phosphate + H2O2  (cytosol)
   Genes: abae:CL176_07285

3. 1.4.3.5 (Plastidal) (rxn31960_c)
   Pyridoxamine phosphate + H2O + O2 -> NH3 + Pyridoxal phosphate + H2O2  (cytosol)
   Genes: abae:CL176_07285

4. Pyridoxine:oxygen oxidoreductase (deaminating) (rxn01252_c), EC 1.1.3.12, 1.4.3.5
   Pyridoxol + O2 -> Pyridoxal + H2O2  (cytosol)
   Genes: abae:CL176_07285

5. Pyridoxamine:oxygen oxidoreductase (deaminating) (rxn01251_c), EC 1.4.3.5
   PM + H2O + O2 -> NH3 + H2O2 + Pyridoxal  (cytosol)
   Genes: abae:CL176_07285

6. O-Phospho-4-hydroxy-L-threonine phospho-lyase (adding water) (rxn03446_c), EC 4.2.3.1
   H2O + 4-(Phosphonooxy)-threonine -> 4-Hydroxy-L-threonine + Phosphate  (cytosol)
   Genes: euc:EC1_19520

Genes: euc:EC1_15870, abae:CL176_07285, euc:EC1_19520